Pentose phosphate pathway in Escherichia coli ED1a
Subsystem of AGORA2 Escherichia coli ED1a, a genome-scale metabolic model of Escherichia coli ED1a, version 2.01. It holds 31 reactions and 46 genes.

reaction | equation | compartment | EC | gene rule | PMID
5-dehydro-D-gluconate reductase | 5-Dehydro-D-gluconate + H+ + NADPH <=> D-gluconate + NADP+ | cytosol | 1.1.1.69 | ECED1_RS25780 or WP_000998696.1 | -
Gluconate dehydratase | D-gluconate => 2-Dehydro-3-deoxy-D-gluconate + H2O | cytosol | 4.2.1.39 | WP_001273939.1 | -
gluconokinase | ATP + D-gluconate => 6-Phospho-D-gluconate + ADP + H+ | cytosol | 2.7.1.12 | (ECED1_RS25790 or ECED1_RS20705 or WP_000108320.1) or (WP_000108320.1 or ECED1_RS25790 or ECED1_RS20705) | -
6-phosphogluconate dehydratase | 6-Phospho-D-gluconate => 2-Dehydro-3-deoxy-D-gluconate 6-phosphate + H2O | cytosol | 4.2.1.12 | 585397.9.2077_2.peg | -
2-dehydro-3-deoxy-phosphogluconate aldolase | 2-Dehydro-3-deoxy-D-gluconate 6-phosphate => Glyceraldehyde 3-phosphate + Pyruvate | cytosol | 4.1.2.14 | - | -
2-Deoxy-D-ribose-5-phosphate acetaldehyde-lyase | 2-deoxy-D-ribose 5-phosphate(2-) <=> Acetaldehyde + Glyceraldehyde 3-phosphate | cytosol | 4.1.2.4 | ECED1_RS26445 | -
Transaldolase | Glyceraldehyde 3-phosphate + Sedoheptulose 7-phosphate <=> D-Erythrose 4-phosphate + D-Fructose 6-phosphate | cytosol | 2.2.1.2 | 585397.9.2904_41.peg or 585397.9.7_41.peg | -
Sedoheptulose 1,7-bisphosphate D-glyceraldehyde-3-phosphate-lyase | Sedoheptulose 1,7-bisphosphate <=> Dihydroxyacetone phosphate + D-Erythrose 4-phosphate | cytosol | 4.1.2.13 | ECED1_RS17095 or WP_000440772.1 | -
Transketolase | D-Erythrose 4-phosphate + D-xylulose 5-phosphate(2-) <=> D-Fructose 6-phosphate + Glyceraldehyde 3-phosphate | cytosol | 2.2.1.1 | 585397.9.2905_42.peg or 585397.9.3400_42.peg or 585397.9.4506_42.peg | -
D-xylulose-5-phosphate:thiamin diphosphate glycolaldehydetransferase | H+ + Thiamine diphosphate + D-xylulose 5-phosphate(2-) <=> alpha,beta-Dihydroxyethyl-ThDP + Glyceraldehyde 3-phosphate | cytosol | - | WP_000006816.1 | -
Transketolase | alpha-D-Ribose 5-phosphate + D-xylulose 5-phosphate(2-) <=> Glyceraldehyde 3-phosphate + Sedoheptulose 7-phosphate | cytosol | 2.2.1.1 | 585397.9.2905_42.peg or 585397.9.3400_42.peg or 585397.9.4506_42.peg | -
ATPSedoheptulose 7-phosphate 1-phosphotransferase | ATP + Sedoheptulose 7-phosphate => ADP + H+ + Sedoheptulose 1,7-bisphosphate | cytosol | 2.7.1.11 | ECED1_RS23290 | -
Phosphogluconate Dehydrogenase | 6-Phospho-D-gluconate + NADP+ => CO2 + NADPH + D-ribulose 5-phosphate(2-) | cytosol | 1.1.1.351, 1.1.1.44 | 585397.9.2390_18.peg | -
Ribulose 5-Phosphate 3-Epimerase | D-ribulose 5-phosphate(2-) <=> D-xylulose 5-phosphate(2-) | cytosol | 5.1.3.1 | WP_000816280.1 or ECED1_RS20385 | -
Ribose-5-Phosphate Isomerase | alpha-D-Ribose 5-phosphate <=> D-ribulose 5-phosphate(2-) | cytosol | 5.3.1.6 | 585397.9.4812_40.peg | -
Deoxyribokinase | ATP + 2-deoxy-D-ribose => 2-deoxy-D-ribose 5-phosphate(2-) + ADP + H+ | cytosol | 2.7.1.15 | WP_000350267.1 or ECED1_RS01615 or ECED1_RS22375 or WP_000621628.1 or WP_012601807.1 | -
2-Deoxy-D-Ribose 1-Phosphate 1, 5-Phosphomutase Ec:5.4.2.7 | 2-Deoxy-D-ribose 1-phosphate <=> 2-deoxy-D-ribose 5-phosphate(2-) | cytosol | 5.4.2.7 | (ECED1_RS26455 or WP_000090651.1 or WP_000816471.1) or ECED1_RS24880 | -
glucose 6-phosphate dehydrogenase | D-Glucose 6-phosphate + NADP+ => 6-phospho-D-glucono-1,5-lactone + H+ + NADPH | cytosol | - | ECED1_RS10440 or WP_000301727.1 | -
6-Phosphogluconolactonase | 6-phospho-D-glucono-1,5-lactone + H2O => 6-Phospho-D-gluconate + H+ | cytosol | 3.1.1.31 | 585397.9.736_32.peg | -
Glucose dehydrogenase (ubiquinone-8 as acceptor), periplasmatic | D-glucose [periplasm] + H2O [periplasm] + Ubiquinone-8 [cytosol] => D-gluconate [periplasm] + H+ [periplasm] + Ubiquinol-8 [cytosol] | several | - | - | -
beta-D-Glucose:quinone 1-oxoreductase (menaquinone) | beta D-glucose + Menaquinone 8 <=> Gluconolactone + Menaquinol 8 | cytosol | - | 585397.9.134_17.peg | -
beta-D-Glucose:quinone 1-oxoreductase (ubiquinone), irreversible | beta D-glucose + Ubiquinone-8 => Gluconolactone + Ubiquinol-8 | cytosol | - | 585397.9.134_17.peg | -
ATP:Sedoheptulose 1-Phosphotransferase | Sedoheptulose + ATP <=> Sedoheptulose 1-phosphate + ADP + H+ | cytosol | 2.7.1.3 | ECED1_RS23615 | -
L-idonate 5-dehydrogenase | 5-Dehydro-D-gluconate + H+ + NADH <=> L-Idonate + NAD+ | cytosol | 1.1.1.264 | (ECED1_RS25785 or WP_001197421.1) or (ECED1_RS25785 or WP_001197421.1) | -
L-indonate 5-dehydrogenase (NADP) | 5-Dehydro-D-gluconate + H+ + NADPH => L-Idonate + NADP+ | cytosol | 1.1.1.264 | (ECED1_RS25785 or WP_001197421.1) or (ECED1_RS25785 or WP_001197421.1) | -
Phosphopentomutase | alpha-D-Ribose 1-phosphate <=> alpha-D-Ribose 5-phosphate | cytosol | 5.4.2.-, 5.4.2.2, 5.4.2.7 | (ECED1_RS26455 or WP_000090651.1 or WP_000816471.1) or (WP_000775760.1 or ECED1_RS07715) or ECED1_RS24880 | -
Phosphoribosylpyrophosphate Synthetase | ATP + alpha-D-Ribose 5-phosphate <=> AMP + H+ + 5-Phospho-alpha-D-ribose 1-diphosphate | cytosol | 2.7.6.1 | ECED1_RS06850 or WP_001298109.1 | -
Ribokinase | ATP + D-ribose => ADP + H+ + alpha-D-Ribose 5-phosphate | cytosol | 2.7.1.15 | ECED1_RS22375 or ECED1_RS01615 or WP_000350267.1 or WP_000621628.1 or WP_012601807.1 | -
D-Ribulokinase | ATP + D-ribulose => ADP + H+ + D-ribulose 5-phosphate(2-) | cytosol | 2.7.1.47 | (ECED1_RS00325 or WP_000951870.1) or (ECED1_RS12460 or WP_001195619.1) | -
L-ribulokinase (L-ribulose) | ATP + L-Ribulose => ADP + H+ + L-Ribulose 5-phosphate | cytosol | 2.7.1.16 | WP_000951870.1 or ECED1_RS00325 | -
Xylulokinase | ATP + D-xylulose => ADP + H+ + D-xylulose 5-phosphate(2-) | cytosol | 2.7.1.17 | ECED1_RS21410 | -

Genes: ECED1_RS25780, WP_000998696.1, WP_000350267.1, ECED1_RS01615, ECED1_RS22375, WP_000621628.1, WP_012601807.1, ECED1_RS26445, 585397.9.2077_2.peg, ECED1_RS17095, WP_000440772.1, ECED1_RS10440, WP_000301727.1, WP_001273939.1, 585397.9.2390_18.peg, ECED1_RS25790, ECED1_RS20705, WP_000108320.1, 585397.9.134_17.peg, ECED1_RS23615, ECED1_RS25785, WP_001197421.1, ECED1_RS23290, 585397.9.736_32.peg, ECED1_RS26455, WP_000090651.1, WP_000816471.1, WP_000775760.1, ECED1_RS07715, ECED1_RS24880, ECED1_RS06850, WP_001298109.1, ECED1_RS00325, WP_000951870.1, ECED1_RS12460, WP_001195619.1, WP_000816280.1, ECED1_RS20385, 585397.9.4812_40.peg, 585397.9.2904_41.peg, 585397.9.7_41.peg, WP_000006816.1, 585397.9.2905_42.peg, 585397.9.3400_42.peg, 585397.9.4506_42.peg, ECED1_RS21410